Kmarx_batch (ecModels, model): Transport (part 4 of 7)
Organism: ecModel_batch of arx
1070 reactions and 316 genes.
The model file names no subsystems; reactions are grouped by the subsystem or pathway that their identifiers have in BiGG, VMH, KEGG or MetaCyc, so a group may be only a fragment of its pathway.

- 2.1786e-06 prot_W0TAW2 [cytoplasm] + pmet_r_1236 [cytoplasm] -> ADP [cytoplasm] + ergosterol [extracellular] + H+ [cytoplasm] + phosphate [cytoplasm]. active diffusion: ergosterol [c]=>[e] (No2), encoded by DRS2.
- 2.1786e-06 prot_W0TIS0 [cytoplasm] + pmet_r_1236 [cytoplasm] -> ADP [cytoplasm] + ergosterol [extracellular] + H+ [cytoplasm] + phosphate [cytoplasm]. active diffusion: ergosterol [c]=>[e] (No3), encoded by NEO1.
- 1.1111e-05 prot_W0T427 [cytoplasm] + pmet_r_1236 [cytoplasm] -> ADP [cytoplasm] + ergosterol [extracellular] + H+ [cytoplasm] + phosphate [cytoplasm]. active diffusion: ergosterol [c]=>[e] (No4), encoded by SPF1.
- 1.1111e-05 prot_W0TFR6 [cytoplasm] + pmet_r_1236 [cytoplasm] -> ADP [cytoplasm] + ergosterol [extracellular] + H+ [cytoplasm] + phosphate [cytoplasm]. active diffusion: ergosterol [c]=>[e] (No5), encoded by YPK9.
- 2.1786e-06 prot_W0T657 [cytoplasm] + pmet_r_1240 [cytoplasm] -> ADP [cytoplasm] + fecosterol [extracellular] + H+ [cytoplasm] + phosphate [cytoplasm]. active diffusion: fecosterol [c]=>[e] (No1), encoded by DNF3.
- 2.1786e-06 prot_W0TAW2 [cytoplasm] + pmet_r_1240 [cytoplasm] -> ADP [cytoplasm] + fecosterol [extracellular] + H+ [cytoplasm] + phosphate [cytoplasm]. active diffusion: fecosterol [c]=>[e] (No2), encoded by DRS2.
- 2.1786e-06 prot_W0TIS0 [cytoplasm] + pmet_r_1240 [cytoplasm] -> ADP [cytoplasm] + fecosterol [extracellular] + H+ [cytoplasm] + phosphate [cytoplasm]. active diffusion: fecosterol [c]=>[e] (No3), encoded by NEO1.
- 1.1111e-05 prot_W0T427 [cytoplasm] + pmet_r_1240 [cytoplasm] -> ADP [cytoplasm] + fecosterol [extracellular] + H+ [cytoplasm] + phosphate [cytoplasm]. active diffusion: fecosterol [c]=>[e] (No4), encoded by SPF1.
- 1.1111e-05 prot_W0TFR6 [cytoplasm] + pmet_r_1240 [cytoplasm] -> ADP [cytoplasm] + fecosterol [extracellular] + H+ [cytoplasm] + phosphate [cytoplasm]. active diffusion: fecosterol [c]=>[e] (No5), encoded by YPK9.
- pmet_r_1248 [cytoplasm] + 2.1786e-06 prot_W0TA08 [cytoplasm] -> ADP [cytoplasm] + H+ [cytoplasm] + L-citrulline [extracellular] + phosphate [cytoplasm]. active diffusion: L-citrulline [c]=>[e] (No1), encoded by ADP1.
- ATP [cytoplasm] + H2O [cytoplasm] + L-citrulline [extracellular] -> ADP [cytoplasm] + H+ [cytoplasm] + L-citrulline [cytoplasm] + phosphate [cytoplasm]. active diffusion: L-citrulline [e]=>[c], encoded by CDR4 or PDR5 or PDR5 or SNQ2.
- H+ [extracellular] + L-citrulline [cytoplasm] -> H+ [cytoplasm] + L-citrulline [extracellular]. antiport: H+ vs L-citrulline [e]<=>[c] (reversible), encoded by AAC or AQR1 or DTR1 or HOL1 or KLMA_10009 or KLMA_30001 or KLMA_50001 or KLMA_60558 or KLMA_70001 or MRS4 or OAC1 or ODC2 or PET8 or PMP47A or QDR3 or TPC1 or TPO1 or TPO3 or VBA1 or fnx1 or fnx1 or mcfL.
- H+ [extracellular] + L-citrulline [extracellular] -> H+ [cytoplasm] + L-citrulline [cytoplasm]. symport: H+, L-citrulline [e]=>[c], encoded by AGP1 or AGP2 or BAP3 or CAN1 or DIP5 or GAP1 or GNP1 or HIP1 or LYP1 or PUT4 or PUT4 or SAM3 or SSY1 or SSY1 or TAT2.
- H+ [cytoplasm] + L-citrulline [extracellular] -> H+ [extracellular] + L-citrulline [cytoplasm]. antiport: H+ vs L-citrulline [e]<=>[c], encoded by AAC or AQR1 or DTR1 or HOL1 or KLMA_10009 or KLMA_30001 or KLMA_50001 or KLMA_60558 or KLMA_70001 or MRS4 or OAC1 or ODC2 or PET8 or PMP47A or QDR3 or TPC1 or TPO1 or TPO3 or VBA1 or fnx1 or fnx1 or mcfL.
- pmet_r_1248 [cytoplasm] + 2.1786e-06 prot_W0T3V0 [cytoplasm] -> ADP [cytoplasm] + H+ [cytoplasm] + L-citrulline [extracellular] + phosphate [cytoplasm]. active diffusion: L-citrulline [c]=>[e] (No2), encoded by CDR4.
- 2.1786e-06 prot_W0T657 [cytoplasm] + pmet_r_1248 [cytoplasm] -> ADP [cytoplasm] + H+ [cytoplasm] + L-citrulline [extracellular] + phosphate [cytoplasm]. active diffusion: L-citrulline [c]=>[e] (No3), encoded by DNF3.
- 2.1786e-06 prot_W0TAW2 [cytoplasm] + pmet_r_1248 [cytoplasm] -> ADP [cytoplasm] + H+ [cytoplasm] + L-citrulline [extracellular] + phosphate [cytoplasm]. active diffusion: L-citrulline [c]=>[e] (No4), encoded by DRS2.
- 2.1786e-06 prot_W0TIS0 [cytoplasm] + pmet_r_1248 [cytoplasm] -> ADP [cytoplasm] + H+ [cytoplasm] + L-citrulline [extracellular] + phosphate [cytoplasm]. active diffusion: L-citrulline [c]=>[e] (No5), encoded by NEO1.
- pmet_r_1248 [cytoplasm] + 2.1786e-06 prot_W0TB39 [cytoplasm] -> ADP [cytoplasm] + H+ [cytoplasm] + L-citrulline [extracellular] + phosphate [cytoplasm]. active diffusion: L-citrulline [c]=>[e] (No6), encoded by PDR5.
- pmet_r_1248 [cytoplasm] + 2.1786e-06 prot_W0TDS2 [cytoplasm] -> ADP [cytoplasm] + H+ [cytoplasm] + L-citrulline [extracellular] + phosphate [cytoplasm]. active diffusion: L-citrulline [c]=>[e] (No7), encoded by PDR5.
- pmet_r_1248 [cytoplasm] + 2.1786e-06 prot_W0T4E3 [cytoplasm] -> ADP [cytoplasm] + H+ [cytoplasm] + L-citrulline [extracellular] + phosphate [cytoplasm]. active diffusion: L-citrulline [c]=>[e] (No8), encoded by SNQ2.
- 1.1111e-05 prot_W0T427 [cytoplasm] + pmet_r_1248 [cytoplasm] -> ADP [cytoplasm] + H+ [cytoplasm] + L-citrulline [extracellular] + phosphate [cytoplasm]. active diffusion: L-citrulline [c]=>[e] (No9), encoded by SPF1.
- 1.1111e-05 prot_W0TFR6 [cytoplasm] + pmet_r_1248 [cytoplasm] -> ADP [cytoplasm] + H+ [cytoplasm] + L-citrulline [extracellular] + phosphate [cytoplasm]. active diffusion: L-citrulline [c]=>[e] (No10), encoded by YPK9.
- 2.1786e-06 prot_W0TA08 [cytoplasm] + pmet_r_1260 [cytoplasm] -> ADP [cytoplasm] + H+ [cytoplasm] + L-methionine [extracellular] + phosphate [cytoplasm]. active diffusion: L-methionine [c]=>[e] (No1), encoded by ADP1.
- ATP [cytoplasm] + H2O [cytoplasm] + L-methionine [extracellular] -> ADP [cytoplasm] + H+ [cytoplasm] + L-methionine [cytoplasm] + phosphate [cytoplasm]. active diffusion: L-methionine [e]=>[c], encoded by CDR4 or PDR5 or PDR5 or SNQ2.
- H+ [extracellular] + L-methionine [cytoplasm] -> H+ [cytoplasm] + L-methionine [extracellular]. antiport: H+ vs L-methionine [e]<=>[c] (reversible), encoded by AQR1 or BAP3 or DIP5 or DTR1 or GAP1 or GNP1 or HIP1 or HOL1 or KLMA_10009 or KLMA_30001 or KLMA_50001 or KLMA_60558 or KLMA_70001 or MUP1 or MUP1 or QDR3 or SAM3 or TAT2 or TPO1 or TPO3 or VBA1 or fnx1 or fnx1.
- H+ [extracellular] + L-methionine [extracellular] -> H+ [cytoplasm] + L-methionine [cytoplasm]. symport: H+, L-methionine [e]=>[c], encoded by AGP1 or AGP2 or AVT2 or AVT3 or AVT4 or AVT6 or AVT7 or BAP3 or BIO5 or BIO5 or BIO5 or CAN1 or DIP5 or GAP1 or GNP1 or HIP1 or HNM1 or LYP1 or MUP1 or MUP3 or PUT4 or PUT4 or SAM3 or SSY1 or SSY1 or TAT2 or TPO5 or UGA4 or UGA4 or UGA4 or mtr.
- H+ [cytoplasm] + L-methionine [extracellular] -> H+ [extracellular] + L-methionine [cytoplasm]. antiport: H+ vs L-methionine [e]<=>[c], encoded by AQR1 or BAP3 or DIP5 or DTR1 or GAP1 or GNP1 or HIP1 or HOL1 or KLMA_10009 or KLMA_30001 or KLMA_50001 or KLMA_60558 or KLMA_70001 or MUP1 or MUP1 or QDR3 or SAM3 or TAT2 or TPO1 or TPO3 or VBA1 or fnx1 or fnx1.
- L-methionine [extracellular] -> L-methionine [cytoplasm]. diffusion: L-methionine [e]=>[c], encoded by MUP3.
- 2.1786e-06 prot_W0T3V0 [cytoplasm] + pmet_r_1260 [cytoplasm] -> ADP [cytoplasm] + H+ [cytoplasm] + L-methionine [extracellular] + phosphate [cytoplasm]. active diffusion: L-methionine [c]=>[e] (No2), encoded by CDR4.
- 2.1786e-06 prot_W0T657 [cytoplasm] + pmet_r_1260 [cytoplasm] -> ADP [cytoplasm] + H+ [cytoplasm] + L-methionine [extracellular] + phosphate [cytoplasm]. active diffusion: L-methionine [c]=>[e] (No3), encoded by DNF3.
- 2.1786e-06 prot_W0TAW2 [cytoplasm] + pmet_r_1260 [cytoplasm] -> ADP [cytoplasm] + H+ [cytoplasm] + L-methionine [extracellular] + phosphate [cytoplasm]. active diffusion: L-methionine [c]=>[e] (No4), encoded by DRS2.
- 2.1786e-06 prot_W0TIS0 [cytoplasm] + pmet_r_1260 [cytoplasm] -> ADP [cytoplasm] + H+ [cytoplasm] + L-methionine [extracellular] + phosphate [cytoplasm]. active diffusion: L-methionine [c]=>[e] (No5), encoded by NEO1.
- 2.1786e-06 prot_W0TB39 [cytoplasm] + pmet_r_1260 [cytoplasm] -> ADP [cytoplasm] + H+ [cytoplasm] + L-methionine [extracellular] + phosphate [cytoplasm]. active diffusion: L-methionine [c]=>[e] (No6), encoded by PDR5.
- 2.1786e-06 prot_W0TDS2 [cytoplasm] + pmet_r_1260 [cytoplasm] -> ADP [cytoplasm] + H+ [cytoplasm] + L-methionine [extracellular] + phosphate [cytoplasm]. active diffusion: L-methionine [c]=>[e] (No7), encoded by PDR5.
- 2.1786e-06 prot_W0T4E3 [cytoplasm] + pmet_r_1260 [cytoplasm] -> ADP [cytoplasm] + H+ [cytoplasm] + L-methionine [extracellular] + phosphate [cytoplasm]. active diffusion: L-methionine [c]=>[e] (No8), encoded by SNQ2.
- 1.1111e-05 prot_W0T427 [cytoplasm] + pmet_r_1260 [cytoplasm] -> ADP [cytoplasm] + H+ [cytoplasm] + L-methionine [extracellular] + phosphate [cytoplasm]. active diffusion: L-methionine [c]=>[e] (No9), encoded by SPF1.
- 1.1111e-05 prot_W0TFR6 [cytoplasm] + pmet_r_1260 [cytoplasm] -> ADP [cytoplasm] + H+ [cytoplasm] + L-methionine [extracellular] + phosphate [cytoplasm]. active diffusion: L-methionine [c]=>[e] (No10), encoded by YPK9.
- 2.1786e-06 prot_W0T657 [cytoplasm] + pmet_r_1276 [cytoplasm] -> ADP [cytoplasm] + H+ [cytoplasm] + lanosterol [extracellular] + phosphate [cytoplasm]. active diffusion: lanosterol [c]=>[e] (No1), encoded by DNF3.
- 2.1786e-06 prot_W0TAW2 [cytoplasm] + pmet_r_1276 [cytoplasm] -> ADP [cytoplasm] + H+ [cytoplasm] + lanosterol [extracellular] + phosphate [cytoplasm]. active diffusion: lanosterol [c]=>[e] (No2), encoded by DRS2.
- 2.1786e-06 prot_W0TIS0 [cytoplasm] + pmet_r_1276 [cytoplasm] -> ADP [cytoplasm] + H+ [cytoplasm] + lanosterol [extracellular] + phosphate [cytoplasm]. active diffusion: lanosterol [c]=>[e] (No3), encoded by NEO1.
- 1.1111e-05 prot_W0T427 [cytoplasm] + pmet_r_1276 [cytoplasm] -> ADP [cytoplasm] + H+ [cytoplasm] + lanosterol [extracellular] + phosphate [cytoplasm]. active diffusion: lanosterol [c]=>[e] (No4), encoded by SPF1.
- 1.1111e-05 prot_W0TFR6 [cytoplasm] + pmet_r_1276 [cytoplasm] -> ADP [cytoplasm] + H+ [cytoplasm] + lanosterol [extracellular] + phosphate [cytoplasm]. active diffusion: lanosterol [c]=>[e] (No5), encoded by YPK9.
- 2.1786e-06 prot_W0T657 [cytoplasm] + pmet_r_1277 [cytoplasm] -> ADP [cytoplasm] + H+ [cytoplasm] + laurate [extracellular] + phosphate [cytoplasm]. active diffusion: laurate [c]=>[e] (No1), encoded by DNF3.
- laurate [extracellular] -> laurate [cytoplasm]. diffusion: laurate [e]<=>[c], encoded by GRP78 or KLMA_60040 or MCH1 or SSA2 or SSA3 or SSB or SSC1 or SSQ1.
- H+ [extracellular] + laurate [cytoplasm] -> H+ [cytoplasm] + laurate [extracellular]. antiport: H+ vs laurate [e]<=>[c], encoded by fnx1 or fnx1.
- H+ [cytoplasm] + laurate [extracellular] -> H+ [extracellular] + laurate [cytoplasm]. antiport: H+ vs laurate [e]<=>[c] (reversible), encoded by fnx1 or fnx1.
- laurate [cytoplasm] -> laurate [extracellular]. diffusion: laurate [e]<=>[c] (reversible), encoded by GRP78 or KLMA_60040 or MCH1 or SSA2 or SSA3 or SSB or SSC1 or SSQ1.
- 2.1786e-06 prot_W0TAW2 [cytoplasm] + pmet_r_1277 [cytoplasm] -> ADP [cytoplasm] + H+ [cytoplasm] + laurate [extracellular] + phosphate [cytoplasm]. active diffusion: laurate [c]=>[e] (No2), encoded by DRS2.
- 2.1786e-06 prot_W0TIS0 [cytoplasm] + pmet_r_1277 [cytoplasm] -> ADP [cytoplasm] + H+ [cytoplasm] + laurate [extracellular] + phosphate [cytoplasm]. active diffusion: laurate [c]=>[e] (No3), encoded by NEO1.
- 1.1111e-05 prot_W0T427 [cytoplasm] + pmet_r_1277 [cytoplasm] -> ADP [cytoplasm] + H+ [cytoplasm] + laurate [extracellular] + phosphate [cytoplasm]. active diffusion: laurate [c]=>[e] (No4), encoded by SPF1.
- 1.1111e-05 prot_W0TFR6 [cytoplasm] + pmet_r_1277 [cytoplasm] -> ADP [cytoplasm] + H+ [cytoplasm] + laurate [extracellular] + phosphate [cytoplasm]. active diffusion: laurate [c]=>[e] (No5), encoded by YPK9.
- 2.1786e-06 prot_W0T657 [cytoplasm] + pmet_r_1278 [cytoplasm] -> ADP [cytoplasm] + H+ [cytoplasm] + myristate [extracellular] + phosphate [cytoplasm]. active diffusion: myristate [c]=>[e] (No1), encoded by DNF3.
- myristate [extracellular] -> myristate [cytoplasm]. diffusion: myristate [e]<=>[c] (reversible), encoded by GRP78 or SSA2 or SSA3 or SSB or SSC1 or SSQ1.
- ATP [mitochondrion] + H2O [mitochondrion] + myristate [cytoplasm] -> ADP [mitochondrion] + H+ [mitochondrion] + myristate [mitochondrion] + phosphate [mitochondrion]. active diffusion: myristate [c]=>[m], encoded by HRD1 or HRD3 or USA1.
- ATP [mitochondrion] + H2O [mitochondrion] + myristate [mitochondrion] -> ADP [mitochondrion] + H+ [mitochondrion] + myristate [cytoplasm] + phosphate [mitochondrion]. active diffusion: myristate [m]=>[c], encoded by COX7 or KLMA_30456 or KLMA_40511 or KLMA_60198 or KLMA_70295 or MDJ2 or SBH1 or SDH4 or SEC61 or SEC66 or SRP102 or SSH1 or TIM17 or TIM18 or TIM21 or TIM22 or TOM20 or YET1 or YET3.
- myristate [cytoplasm] -> myristate [mitochondrion]. diffusion: myristate [c]=>[m], encoded by PEX3.
- myristate [mitochondrion] -> myristate [cytoplasm]. diffusion: myristate [m]<=>[c], encoded by NCE102.
- myristate [cytoplasm] -> myristate [extracellular]. diffusion: myristate [e]<=>[c], encoded by GRP78 or SSA2 or SSA3 or SSB or SSC1 or SSQ1.
- 2.1786e-06 prot_W0TAW2 [cytoplasm] + pmet_r_1278 [cytoplasm] -> ADP [cytoplasm] + H+ [cytoplasm] + myristate [extracellular] + phosphate [cytoplasm]. active diffusion: myristate [c]=>[e] (No2), encoded by DRS2.
- 2.1786e-06 prot_W0TIS0 [cytoplasm] + pmet_r_1278 [cytoplasm] -> ADP [cytoplasm] + H+ [cytoplasm] + myristate [extracellular] + phosphate [cytoplasm]. active diffusion: myristate [c]=>[e] (No3), encoded by NEO1.
- 1.1111e-05 prot_W0T427 [cytoplasm] + pmet_r_1278 [cytoplasm] -> ADP [cytoplasm] + H+ [cytoplasm] + myristate [extracellular] + phosphate [cytoplasm]. active diffusion: myristate [c]=>[e] (No4), encoded by SPF1.
- 1.1111e-05 prot_W0TFR6 [cytoplasm] + pmet_r_1278 [cytoplasm] -> ADP [cytoplasm] + H+ [cytoplasm] + myristate [extracellular] + phosphate [cytoplasm]. active diffusion: myristate [c]=>[e] (No5), encoded by YPK9.
- 2.1786e-06 prot_W0T657 [cytoplasm] + pmet_r_1288 [cytoplasm] -> ADP [cytoplasm] + H+ [cytoplasm] + palmitate [extracellular] + phosphate [cytoplasm]. active diffusion: palmitate [c]=>[e] (No1), encoded by DNF3.
- ATP [cytoplasm] + H2O [cytoplasm] + palmitate [extracellular] -> ADP [cytoplasm] + H+ [cytoplasm] + palmitate [cytoplasm] + phosphate [cytoplasm]. active diffusion: palmitate [m]=>[c], encoded by PXA1.
- ATP [mitochondrion] + H2O [mitochondrion] + palmitate [cytoplasm] -> ADP [mitochondrion] + H+ [mitochondrion] + palmitate [mitochondrion] + phosphate [mitochondrion]. active diffusion: palmitate [c]=>[m], encoded by HRD1 or HRD3 or USA1.
- ATP [mitochondrion] + H2O [mitochondrion] + palmitate [mitochondrion] -> ADP [mitochondrion] + H+ [mitochondrion] + palmitate [cytoplasm] + phosphate [mitochondrion]. active diffusion: palmitate [m]=>[c], encoded by COX7 or KLMA_30456 or KLMA_40511 or KLMA_60198 or KLMA_70295 or MDJ2 or SBH1 or SDH4 or SEC61 or SEC66 or SRP102 or SSH1 or TIM17 or TIM18 or TIM21 or TIM22 or TOM20 or YET1 or YET3.
- palmitate [cytoplasm] -> palmitate [mitochondrion]. diffusion: palmitate [c]=>[m], encoded by PEX3.
- palmitate [mitochondrion] -> palmitate [cytoplasm]. diffusion: palmitate [m]<=>[c], encoded by NCE102.
- 2.1786e-06 prot_W0TAW2 [cytoplasm] + pmet_r_1288 [cytoplasm] -> ADP [cytoplasm] + H+ [cytoplasm] + palmitate [extracellular] + phosphate [cytoplasm]. active diffusion: palmitate [c]=>[e] (No2), encoded by DRS2.
- 2.1786e-06 prot_W0TIS0 [cytoplasm] + pmet_r_1288 [cytoplasm] -> ADP [cytoplasm] + H+ [cytoplasm] + palmitate [extracellular] + phosphate [cytoplasm]. active diffusion: palmitate [c]=>[e] (No3), encoded by NEO1.
- 1.1111e-05 prot_W0T427 [cytoplasm] + pmet_r_1288 [cytoplasm] -> ADP [cytoplasm] + H+ [cytoplasm] + palmitate [extracellular] + phosphate [cytoplasm]. active diffusion: palmitate [c]=>[e] (No4), encoded by SPF1.
- 1.1111e-05 prot_W0TFR6 [cytoplasm] + pmet_r_1288 [cytoplasm] -> ADP [cytoplasm] + H+ [cytoplasm] + palmitate [extracellular] + phosphate [cytoplasm]. active diffusion: palmitate [c]=>[e] (No5), encoded by YPK9.
- 2.1786e-06 prot_W0T657 [cytoplasm] + pmet_r_1307 [cytoplasm] -> ADP [cytoplasm] + H+ [cytoplasm] + phosphate [cytoplasm] + vitamin D3 [extracellular]. active diffusion: vitamin D3 [c]=>[e] (No1), encoded by DNF3.
- 2.1786e-06 prot_W0TAW2 [cytoplasm] + pmet_r_1307 [cytoplasm] -> ADP [cytoplasm] + H+ [cytoplasm] + phosphate [cytoplasm] + vitamin D3 [extracellular]. active diffusion: vitamin D3 [c]=>[e] (No2), encoded by DRS2.
- 2.1786e-06 prot_W0TIS0 [cytoplasm] + pmet_r_1307 [cytoplasm] -> ADP [cytoplasm] + H+ [cytoplasm] + phosphate [cytoplasm] + vitamin D3 [extracellular]. active diffusion: vitamin D3 [c]=>[e] (No3), encoded by NEO1.
- 1.1111e-05 prot_W0T427 [cytoplasm] + pmet_r_1307 [cytoplasm] -> ADP [cytoplasm] + H+ [cytoplasm] + phosphate [cytoplasm] + vitamin D3 [extracellular]. active diffusion: vitamin D3 [c]=>[e] (No4), encoded by SPF1.
- 1.1111e-05 prot_W0TFR6 [cytoplasm] + pmet_r_1307 [cytoplasm] -> ADP [cytoplasm] + H+ [cytoplasm] + phosphate [cytoplasm] + vitamin D3 [extracellular]. active diffusion: vitamin D3 [c]=>[e] (No5), encoded by YPK9.
- 2.1786e-06 prot_W0T657 [cytoplasm] + pmet_r_1308 [cytoplasm] -> ADP [cytoplasm] + H+ [cytoplasm] + phosphate [cytoplasm] + zymosterol [extracellular]. active diffusion: zymosterol [c]=>[e] (No1), encoded by DNF3.
- ATP [cytoplasm] + H2O [cytoplasm] + zymosterol [extracellular] -> ADP [cytoplasm] + H+ [cytoplasm] + phosphate [cytoplasm] + zymosterol [cytoplasm]. active diffusion: zymosterol [e]=>[c], encoded by CDR4 or PDR5 or PDR5 or SNQ2.
- zymosterol [cytoplasm] -> zymosterol [extracellular]. diffusion: zymosterol [e]<=>[c] (reversible), encoded by ARV1.
- zymosterol [extracellular] -> zymosterol [cytoplasm]. diffusion: zymosterol [e]<=>[c], encoded by ARV1.
- 2.1786e-06 prot_W0TAW2 [cytoplasm] + pmet_r_1308 [cytoplasm] -> ADP [cytoplasm] + H+ [cytoplasm] + phosphate [cytoplasm] + zymosterol [extracellular]. active diffusion: zymosterol [c]=>[e] (No2), encoded by DRS2.
- 2.1786e-06 prot_W0TIS0 [cytoplasm] + pmet_r_1308 [cytoplasm] -> ADP [cytoplasm] + H+ [cytoplasm] + phosphate [cytoplasm] + zymosterol [extracellular]. active diffusion: zymosterol [c]=>[e] (No3), encoded by NEO1.
- 1.1111e-05 prot_W0T427 [cytoplasm] + pmet_r_1308 [cytoplasm] -> ADP [cytoplasm] + H+ [cytoplasm] + phosphate [cytoplasm] + zymosterol [extracellular]. active diffusion: zymosterol [c]=>[e] (No4), encoded by SPF1.
- 1.1111e-05 prot_W0TFR6 [cytoplasm] + pmet_r_1308 [cytoplasm] -> ADP [cytoplasm] + H+ [cytoplasm] + phosphate [cytoplasm] + zymosterol [extracellular]. active diffusion: zymosterol [c]=>[e] (No5), encoded by YPK9.
- 3.2413e-08 prot_W0TEG9 [cytoplasm] + pmet_r_0038_REV [mitochondrion] -> (S)-malate [mitochondrion] + NAD [mitochondrion]. (S)-malate:NAD+ oxidoreductase (reversible) (No1), encoded by MDH1.
- 3.2413e-08 prot_W0TAI6 [cytoplasm] + pmet_r_0038_REV [mitochondrion] -> (S)-malate [mitochondrion] + NAD [mitochondrion]. (S)-malate:NAD+ oxidoreductase (reversible) (No2), encoded by MDH2.
- 3.2413e-08 prot_W0TD84 [cytoplasm] + pmet_r_0038_REV [mitochondrion] -> (S)-malate [mitochondrion] + NAD [mitochondrion]. (S)-malate:NAD+ oxidoreductase (reversible) (No3), encoded by MDH3.
- 8.4175e-05 prot_W0T2Z0 [cytoplasm] + pmet_r_0048_REV [mitochondrion] -> citrate [mitochondrion]. citrate hydro-lyase (cis-aconitate-forming) (reversible) (No1), encoded by ACO2a.
- 8.4175e-05 prot_W0T7K6 [cytoplasm] + pmet_r_0048_REV [mitochondrion] -> citrate [mitochondrion]. citrate hydro-lyase (cis-aconitate-forming) (reversible) (No2), encoded by ACO2b.
- 8.4175e-05 prot_W0T2Z0 [cytoplasm] + pmet_r_0051_REV [mitochondrion] -> isocitrate [mitochondrion]. isocitrate hydro-lyase (cis-aconitate-forming) (reversible) (No1), encoded by ACO2a.
- 8.4175e-05 prot_W0T7K6 [cytoplasm] + pmet_r_0051_REV [mitochondrion] -> isocitrate [mitochondrion]. isocitrate hydro-lyase (cis-aconitate-forming) (reversible) (No2), encoded by ACO2b.
- 9.2593e-07 prot_W0T9S4 [cytoplasm] + pmet_r_0113_REV [mitochondrion] -> 2 ferricytochrome b5 [mitochondrion] + NADH [cytoplasm]. NADH:ferricytochrome-b5 oxidoreductase (reversible) (No1), encoded by CBR1.
- 9.2593e-07 prot_W0T804 [cytoplasm] + pmet_r_0113_REV [mitochondrion] -> 2 ferricytochrome b5 [mitochondrion] + NADH [cytoplasm]. NADH:ferricytochrome-b5 oxidoreductase (reversible) (No2), encoded by MCR1.
- 9.2593e-07 prot_W0TFF3 [cytoplasm] + pmet_r_0113_REV [mitochondrion] -> 2 ferricytochrome b5 [mitochondrion] + NADH [cytoplasm]. NADH:ferricytochrome-b5 oxidoreductase (reversible) (No3), encoded by PGA3.
- 1.382e-10 prot_W0T2Z0 [cytoplasm] + pmet_r_0141_REV [mitochondrion] -> (2S,3R)-3-hydroxybutane-1,2,3-tricarboxylic acid [mitochondrion] + 3 H+ [mitochondrion]. (2S,3R)-3-Hydroxybutane-1,2,3-tricarboxylate hydro-lyase (reversible) (No1), encoded by ACO2a.
- 1.382e-10 prot_W0T7K6 [cytoplasm] + pmet_r_0141_REV [mitochondrion] -> (2S,3R)-3-hydroxybutane-1,2,3-tricarboxylic acid [mitochondrion] + 3 H+ [mitochondrion]. (2S,3R)-3-Hydroxybutane-1,2,3-tricarboxylate hydro-lyase (reversible) (No2), encoded by ACO2b.
- 8.0515e-06 prot_W0TFU0 [cytoplasm] + pmet_r_0168_REV [mitochondrion] -> NAD [mitochondrion] + S-(hydroxymethyl)glutathione [mitochondrion]. S-(hydroxymethyl)glutathione dehydrogenase (reversible) (No1), encoded by SFA1.
- 8.0515e-06 prot_W0TC93 [cytoplasm] + pmet_r_0168_REV [mitochondrion] -> NAD [mitochondrion] + S-(hydroxymethyl)glutathione [mitochondrion]. S-(hydroxymethyl)glutathione dehydrogenase (reversible) (No2), encoded by adh.
- 1.5347e-05 prot_W0TJE4 [cytoplasm] + pmet_r_0281_REV [mitochondrion] -> (S)-3-hydroxypalmitoyl-CoA [mitochondrion] + NAD [mitochondrion]. (S)-3-Hydroxyhexadecanoyl-CoA:NAD+ oxidoreductase (reversible) (No1), encoded by FOX2.
- 1.5347e-05 prot_W0T7P9 [cytoplasm] + pmet_r_0281_REV [mitochondrion] -> (S)-3-hydroxypalmitoyl-CoA [mitochondrion] + NAD [mitochondrion]. (S)-3-Hydroxyhexadecanoyl-CoA:NAD+ oxidoreductase (reversible) (No2), encoded by KLMA_30357.
- 1.5347e-05 prot_W0TJE4 [cytoplasm] + pmet_r_0288_REV [mitochondrion] -> (R)-3-hydroxylauroyl-CoA [mitochondrion] + NAD [mitochondrion]. (S)-3-hydroxydodecanoyl-CoA:NAD+ oxidoreductase (reversible) (No1), encoded by FOX2.
- 1.5347e-05 prot_W0T7P9 [cytoplasm] + pmet_r_0288_REV [mitochondrion] -> (R)-3-hydroxylauroyl-CoA [mitochondrion] + NAD [mitochondrion]. (S)-3-hydroxydodecanoyl-CoA:NAD+ oxidoreductase (reversible) (No2), encoded by KLMA_30357.
- 1.5347e-05 prot_W0TJE4 [cytoplasm] + pmet_r_0290_REV [mitochondrion] -> (R)-3-hydroxydecanoyl-CoA [mitochondrion] + NAD [mitochondrion]. (S)-hydroxydecanoyl-CoA:NAD+ oxidoreductase (reversible) (No1), encoded by FOX2.
- 1.5347e-05 prot_W0T7P9 [cytoplasm] + pmet_r_0290_REV [mitochondrion] -> (R)-3-hydroxydecanoyl-CoA [mitochondrion] + NAD [mitochondrion]. (S)-hydroxydecanoyl-CoA:NAD+ oxidoreductase (reversible) (No2), encoded by KLMA_30357.
- 1.5347e-05 prot_W0TJE4 [cytoplasm] + pmet_r_0294_REV [mitochondrion] -> (S)-3-hydroxyoctanoyl-CoA [mitochondrion] + NAD [mitochondrion]. (S)-hydroxyoctanoyl-CoA:NAD+ oxidoreductase (reversible) (No1), encoded by FOX2.
- 1.5347e-05 prot_W0T7P9 [cytoplasm] + pmet_r_0294_REV [mitochondrion] -> (S)-3-hydroxyoctanoyl-CoA [mitochondrion] + NAD [mitochondrion]. (S)-hydroxyoctanoyl-CoA:NAD+ oxidoreductase (reversible) (No2), encoded by KLMA_30357.
- 1.5347e-05 prot_W0TJE4 [cytoplasm] + pmet_r_0298_REV [mitochondrion] -> (S)-hydroxyhexanoyl-CoA [mitochondrion] + NAD [mitochondrion]. (S)-hydroxyhexanoyl-CoA:NAD+ oxidoreductase (reversible) (No1), encoded by FOX2.
- 1.5347e-05 prot_W0T7P9 [cytoplasm] + pmet_r_0298_REV [mitochondrion] -> (S)-hydroxyhexanoyl-CoA [mitochondrion] + NAD [mitochondrion]. (S)-hydroxyhexanoyl-CoA:NAD+ oxidoreductase (reversible) (No2), encoded by KLMA_30357.
- 4.8393e-07 prot_W0T718 [cytoplasm] + pmet_r_0592_REV [mitochondrion] -> 2-oxoglutarate [mitochondrion] + L-aspartate [mitochondrion]. L-Aspartate:2-oxoglutarate aminotransferase (reversible) (No1), encoded by AAT1.
- L-aspartate [mitochondrion] -> L-aspartate [cytoplasm]. diffusion: L-aspartate [m]<=>[c], encoded by KLMA_60040.
- H+ [extracellular] + L-aspartate [cytoplasm] -> H+ [cytoplasm] + L-aspartate [extracellular]. antiport: H+ vs L-aspartate [e]<=>[c], encoded by AQR1 or DTR1 or MUP1 or MUP1 or MUP3 or QDR3.
- H+ [extracellular] + L-aspartate [extracellular] -> H+ [cytoplasm] + L-aspartate [cytoplasm]. symport: H+, L-aspartate [e]=>[c], encoded by AVT2 or AVT6 or AVT7.
- L-aspartate [cytoplasm] -> L-aspartate [extracellular]. diffusion: L-aspartate [c]=>[e], encoded by NYV1 or PEP12 or SNC2 or SSO1 or TLG2 or VAM3.
- H+ [cytoplasm] + L-aspartate [extracellular] -> H+ [extracellular] + L-aspartate [cytoplasm]. antiport: H+ vs L-aspartate [e]<=>[c] (reversible), encoded by AQR1 or DTR1 or MUP1 or MUP1 or MUP3 or QDR3.
- L-aspartate [cytoplasm] -> L-aspartate [mitochondrion]. diffusion: L-aspartate [m]<=>[c] (reversible), encoded by KLMA_60040.
- L-aspartate [extracellular] -> L-aspartate [cytoplasm]. diffusion: L-aspartate [e]<=>[c] (reversible), encoded by GRP78 or KLMA_60040 or SSA2 or SSA3 or SSB or SSC1 or SSQ1.
- 4.8393e-07 prot_W0T8Z5 [cytoplasm] + pmet_r_0592_REV [mitochondrion] -> 2-oxoglutarate [mitochondrion] + L-aspartate [mitochondrion]. L-Aspartate:2-oxoglutarate aminotransferase (reversible) (No2), encoded by AAT2.
- 1.8519e-05 prot_W0TF11 [cytoplasm] + pmet_r_0617_REV [mitochondrion] -> 5,10-methylenetetrahydrofolate [mitochondrion] + 2 H+ [mitochondrion] + H2O [mitochondrion] + L-glycine [mitochondrion]. 5,10-Methylenetetrahydrofolate:glycine hydroxymethyltransferase (reversible) (No1), encoded by SHM1.
- L-glycine [mitochondrion] -> L-glycine [cytoplasm]. diffusion: L-glycine [m]<=>[c], no gene assigned.
- ATP [cytoplasm] + H2O [cytoplasm] + L-glycine [cytoplasm] -> ADP [cytoplasm] + H+ [cytoplasm] + L-glycine [extracellular] + phosphate [cytoplasm]. active diffusion: L-glycine [c]=>[e], encoded by ADP1 or CDR4 or PDR5 or PDR5 or SNQ2.
- ATP [cytoplasm] + H2O [cytoplasm] + L-glycine [extracellular] -> ADP [cytoplasm] + H+ [cytoplasm] + L-glycine [cytoplasm] + phosphate [cytoplasm]. active diffusion: L-glycine [e]=>[c], encoded by CDR4 or PDR5 or PDR5 or SNQ2.
- H+ [extracellular] + L-glycine [cytoplasm] -> H+ [cytoplasm] + L-glycine [extracellular]. antiport: H+ vs L-glycine [e]<=>[c], encoded by AQR1 or ARN1 or ARN2 or ARN2 or ARN2 or DTR1 or GEX1 or HOL1 or KLMA_10009 or KLMA_30001 or KLMA_50001 or KLMA_50327 or KLMA_60558 or KLMA_70001 or MUP1 or MUP1 or MUP3 or QDR3 or SIT1 or TPO1 or TPO3 or VBA1 or fnx1 or fnx1.
- H+ [extracellular] + L-glycine [extracellular] -> H+ [cytoplasm] + L-glycine [cytoplasm]. symport: H+, L-glycine [e]=>[c], encoded by AGP1 or AGP2 or AVT2 or AVT3 or AVT4 or AVT6 or AVT7 or BAP3 or BIO5 or BIO5 or BIO5 or CAN1 or DIP5 or GAP1 or GNP1 or HIP1 or HNM1 or LYP1 or MUP3 or PUT4 or PUT4 or SAM3 or SSY1 or SSY1 or TAT2 or TPO5 or UGA4 or UGA4 or UGA4 or mtr.
- L-glycine [cytoplasm] -> L-glycine [extracellular]. diffusion: L-glycine [c]=>[e], encoded by NYV1 or PEP12 or SNC2 or SSO1 or TLG2 or VAM3.
- H+ [cytoplasm] + L-glycine [extracellular] -> H+ [extracellular] + L-glycine [cytoplasm]. antiport: H+ vs L-glycine [e]<=>[c] (reversible), encoded by AQR1 or ARN1 or ARN2 or ARN2 or ARN2 or DTR1 or GEX1 or HOL1 or KLMA_10009 or KLMA_30001 or KLMA_50001 or KLMA_50327 or KLMA_60558 or KLMA_70001 or MUP1 or MUP1 or MUP3 or QDR3 or SIT1 or TPO1 or TPO3 or VBA1 or fnx1 or fnx1.
- L-glycine [cytoplasm] -> L-glycine [mitochondrion]. diffusion: L-glycine [m]<=>[c] (reversible), no gene assigned.
- 1.8519e-05 prot_W0T6S6 [cytoplasm] + pmet_r_0617_REV [mitochondrion] -> 5,10-methylenetetrahydrofolate [mitochondrion] + 2 H+ [mitochondrion] + H2O [mitochondrion] + L-glycine [mitochondrion]. 5,10-Methylenetetrahydrofolate:glycine hydroxymethyltransferase (reversible) (No2), encoded by SHM2.
- 1.7253e-05 prot_W0T7M0 [cytoplasm] + pmet_r_0693_REV [mitochondrion] -> (S)-2-acetolactate [mitochondrion] + TDP [mitochondrion]. (S)-2-Acetolactate pyruvate-lyase (carboxylating) (reversible) (No1), encoded by ILV2.
- 1.7253e-05 prot_W0T8S2 [cytoplasm] + pmet_r_0693_REV [mitochondrion] -> (S)-2-acetolactate [mitochondrion] + TDP [mitochondrion]. (S)-2-Acetolactate pyruvate-lyase (carboxylating) (reversible) (No2), encoded by ILV6.
- 8.2919e-06 prot_W0TC82 [cytoplasm] + pmet_r_0732_REV [mitochondrion] -> H2O [mitochondrion] + L-4-hydroxyglutamic semialdehyde [mitochondrion] + NAD [mitochondrion]. L-erythro-4-Hydroxyglutamate:NAD+ oxidoreductase (reversible) (No1), encoded by KLMA_30424.
- 8.2919e-06 prot_W0TBY7 [cytoplasm] + pmet_r_0732_REV [mitochondrion] -> H2O [mitochondrion] + L-4-hydroxyglutamic semialdehyde [mitochondrion] + NAD [mitochondrion]. L-erythro-4-Hydroxyglutamate:NAD+ oxidoreductase (reversible) (No2), encoded by PUT1.
- 4 ferrocytochrome c [mitochondrion] + 6 H+ [mitochondrion] + oxygen [mitochondrion] -> 4 ferricytochrome c [mitochondrion] + 6 H+ [cytoplasm] + 2 H2O [mitochondrion]. 4 ferrocytochrome c[m]+6 H+[m]+oxygen[m]=>4 ferricytochrome c[m]+6 H+[c]+2 H2O[m], encoded by COX11 or COX2 or COX3 or COX5A or COX7 or COX8 or COX9 or KLMA_40511 or KLMA_60198 or KLMA_90009 or SHY1.
- 2 ferricytochrome c [mitochondrion] + 1.5 H+ [mitochondrion] + ubiquinol-6 [mitochondrion] -> 2 ferrocytochrome c [mitochondrion] + 1.5 H+ [cytoplasm] + ubiquinone-6 [mitochondrion]. 2 ferricytochrome c[m]+1.5 H+[m]+ubiquinol-6[m]=>2 ferrocytochrome c[m]+1.5 H+[c]+ubiquinone-6[m], encoded by COB or CYT1.
- 2 ferrocytochrome c [mitochondrion] + 2 H+ [mitochondrion] + hydrogen peroxide [mitochondrion] + 2.7778e-07 prot_W0TFP1 [cytoplasm] -> 2 ferricytochrome c [mitochondrion] + 2 H2O [mitochondrion]. ferrocytochrome-c:hydrogen-peroxide oxidoreductase (No1), encoded by CCP1.
- 2 ferricytochrome c [mitochondrion] + 2 H2O [mitochondrion] + 3.268e-10 prot_W0TFP1 [cytoplasm] -> 2 ferrocytochrome c [mitochondrion] + 2 H+ [mitochondrion] + hydrogen peroxide [mitochondrion]. ferrocytochrome-c:hydrogen-peroxide oxidoreductase (reversible) (No1), encoded by CCP1.
- acetyl-CoA [cytoplasm] + carboxybiotin-carboxyl-carrier protein [mitochondrion] -> holo-[carboxylase] [mitochondrion] + malonyl-CoA [mitochondrion]. Acetyl-CoA:carbon-dioxide ligase (ADP-forming), encoded by ACC1.
- holo-[carboxylase] [mitochondrion] + malonyl-CoA [mitochondrion] -> acetyl-CoA [cytoplasm] + carboxybiotin-carboxyl-carrier protein [mitochondrion]. Acetyl-CoA:carbon-dioxide ligase (ADP-forming) (reversible), encoded by ACC1.
- 4-aminobenzoate [cytoplasm] + ATP [cytoplasm] + H2O [cytoplasm] -> 4-aminobenzoate [extracellular] + ADP [cytoplasm] + H+ [cytoplasm] + phosphate [cytoplasm]. active diffusion: 4-aminobenzoate [c]=>[e], no gene assigned.
- 4-aminobenzoate [extracellular] -> 4-aminobenzoate [cytoplasm]. diffusion: 4-aminobenzoate [e]<=>[c] (reversible), encoded by GRP78 or KLMA_60040 or SSA2 or SSA3 or SSB or SSC1 or SSQ1.
- 4-aminobenzoate [cytoplasm] -> 4-aminobenzoate [extracellular]. diffusion: 4-aminobenzoate [e]<=>[c], encoded by GRP78 or KLMA_60040 or SSA2 or SSA3 or SSB or SSC1 or SSQ1.
- adenosine [cytoplasm] + ATP [cytoplasm] + H2O [cytoplasm] -> adenosine [extracellular] + ADP [cytoplasm] + H+ [cytoplasm] + phosphate [cytoplasm]. active diffusion: adenosine [c]=>[e], encoded by ADP1 or CDR4 or PDR5 or PDR5 or SNQ2.
- adenosine [extracellular] + ATP [cytoplasm] + H2O [cytoplasm] -> adenosine [cytoplasm] + ADP [cytoplasm] + H+ [cytoplasm] + phosphate [cytoplasm]. active diffusion: adenosine [e]=>[c], encoded by CDR4 or PDR5 or PDR5 or SNQ2.
- adenosine [cytoplasm] + H+ [extracellular] -> adenosine [extracellular] + H+ [cytoplasm]. antiport: adenosine vs H+ [c]<=>[e], encoded by AQR1 or ARN1 or ARN2 or ARN2 or ARN2 or DTR1 or GEX1 or HOL1 or KLMA_10009 or KLMA_30001 or KLMA_50001 or KLMA_50327 or KLMA_60558 or KLMA_70001 or QDR3 or SIT1 or TPO1 or TPO3 or VBA1 or fnx1 or fnx1.
- adenosine [extracellular] -> adenosine [cytoplasm]. diffusion: adenosine [e]<=>[c], encoded by FUN26.
- adenosine [cytoplasm] -> adenosine [extracellular]. diffusion: adenosine [e]<=>[c] (reversible), encoded by FUN26.
- adenosine [extracellular] + H+ [cytoplasm] -> adenosine [cytoplasm] + H+ [extracellular]. antiport: adenosine vs H+ [c]<=>[e] (reversible), encoded by AQR1 or ARN1 or ARN2 or ARN2 or ARN2 or DTR1 or GEX1 or HOL1 or KLMA_10009 or KLMA_30001 or KLMA_50001 or KLMA_50327 or KLMA_60558 or KLMA_70001 or QDR3 or SIT1 or TPO1 or TPO3 or VBA1 or fnx1 or fnx1.
- ATP [cytoplasm] + D-glucitol [cytoplasm] + H2O [cytoplasm] -> ADP [cytoplasm] + D-glucitol [extracellular] + H+ [cytoplasm] + phosphate [cytoplasm]. active diffusion: D-glucitol [c]=>[e], encoded by COX7 or KLMA_30456 or KLMA_40511 or KLMA_60198 or KLMA_70295 or MDJ2 or PXA1 or SBH1 or SDH4 or SEC61 or SEC66 or SRP102 or SSH1 or TIM17 or TIM18 or TIM21 or TIM22 or TOM20 or YET1 or YET3.
- ATP [cytoplasm] + D-glucitol [extracellular] + H2O [cytoplasm] -> ADP [cytoplasm] + D-glucitol [cytoplasm] + H+ [cytoplasm] + phosphate [cytoplasm]. active diffusion: D-glucitol [e]=>[c], encoded by CDR4 or PDR5 or PDR5 or SNQ2.
- D-glucitol [cytoplasm] + H+ [extracellular] -> D-glucitol [extracellular] + H+ [cytoplasm]. antiport: D-glucitol vs H+ [e]<=>[c], encoded by AQR1 or ARN1 or ARN2 or ARN2 or ARN2 or DTR1 or GEX1 or HOL1 or KLMA_10009 or KLMA_30001 or KLMA_50001 or KLMA_50327 or KLMA_60558 or KLMA_70001 or QDR3 or SIT1 or TPO1 or TPO3 or VBA1 or fnx1 or fnx1.
- D-glucitol [extracellular] + H+ [extracellular] -> D-glucitol [cytoplasm] + H+ [cytoplasm]. symport: D-glucitol, H+ [e]<=>[c], encoded by HGT1 or HGT1 or HGT1 or HGT1 or HXT14 or HXT15 or ITR2 or KHT2 or KHT2 or KHT2 or KLMA_20402 or KLMA_20580 or KLMA_70050 or LAC12 or LAC12 or LAC12 or LAC12 or PLT5 or RAG1 or RAG1 or SNF3 or STL1 or STL1 or ywtG or ywtG.
- D-glucitol [cytoplasm] + H+ [cytoplasm] -> D-glucitol [extracellular] + H+ [extracellular]. symport: D-glucitol, H+ [e]<=>[c] (reversible), encoded by HGT1 or HGT1 or HGT1 or HGT1 or HXT14 or HXT15 or ITR2 or KHT2 or KHT2 or KHT2 or KLMA_20402 or KLMA_20580 or KLMA_70050 or LAC12 or LAC12 or LAC12 or LAC12 or PLT5 or RAG1 or RAG1 or SNF3 or STL1 or STL1 or ywtG or ywtG.